MALME_3M (SysBioChalmers/EnzymeConstrained_humanModels): Carnitine shuttle (endoplasmic reticular)
Organism: Homo sapiens
131 reactions and 7 genes.

1. HMR_2780, EC 2.3.1.7
   CoA + O-acetylcarnitine <-> acetyl-CoA + L-carnitine  (endoplasmic reticulum)
   Genes: CRAT
   Evidence: PMID 14598172, 2351134, 6361812, 8132483

2. HMR_2778
   L-carnitine [cytosol] + O-acetylcarnitine [endoplasmic reticulum] <-> L-carnitine [endoplasmic reticulum] + O-acetylcarnitine [cytosol]
   Genes: SLC22A5
   Evidence: PMID 14598172, 18406340, 6361812, 8132483, 1735445, 1988962, 2351134, 2355017, 7892212

3. HMR_2783
   L-carnitine [cytosol] + malonyl-carnitin [endoplasmic reticulum] <-> L-carnitine [endoplasmic reticulum] + malonyl-carnitin [cytosol]
   Genes: SLC25A20 or SLC25A29
   Evidence: PMID 14598172, 18406340, 6361812, 8132483, 1735445, 1988962, 2351134, 2355017, 7892212

4. HMR_2785, EC 2.3.1.7
   CoA + malonyl-carnitin <-> L-carnitine + malonyl-CoA  (endoplasmic reticulum)
   Genes: CRAT
   Evidence: PMID 1735445, 1988962, 2355017, 6361812, 7892212

5. HMR_2787
   dodecanoylcarnitine [endoplasmic reticulum] + L-carnitine [cytosol] <-> dodecanoylcarnitine [cytosol] + L-carnitine [endoplasmic reticulum]
   Genes: SLC22A5

6. HMR_2788, EC 2.3.1.7
   CoA + dodecanoylcarnitine <-> lauroyl-CoA + L-carnitine  (endoplasmic reticulum)
   Genes: CRAT

7. HMR_2789
   L-carnitine [cytosol] + tridecanoylcarnitine [endoplasmic reticulum] <-> L-carnitine [endoplasmic reticulum] + tridecanoylcarnitine [cytosol]
   Genes: SLC22A5

8. HMR_2790, EC 2.3.1.7
   CoA + tridecanoylcarnitine <-> L-carnitine + tridecanoyl-CoA  (endoplasmic reticulum)
   Genes: CRAT

9. HMR_2791
   L-carnitine [cytosol] + tetradecanoylcarnitine [endoplasmic reticulum] <-> L-carnitine [endoplasmic reticulum] + tetradecanoylcarnitine [cytosol]
   Genes: SLC22A5

10. HMR_2792, EC 2.3.1.7
   CoA + tetradecanoylcarnitine <-> L-carnitine + myristoyl-CoA  (endoplasmic reticulum)
   Genes: CRAT

11. HMR_2793
   L-carnitine [cytosol] + tetradecenoylcarnitine(5) [endoplasmic reticulum] <-> L-carnitine [endoplasmic reticulum] + tetradecenoylcarnitine(5) [cytosol]
   Genes: SLC22A5

12. HMR_2794, EC 2.3.1.7
   (9E)-tetradecenoyl-CoA + L-carnitine <-> CoA + tetradecenoylcarnitine(5)  (endoplasmic reticulum)
   Genes: CRAT

13. HMR_2795
   L-carnitine [cytosol] + tetradecenoylcarnitine(7) [endoplasmic reticulum] <-> L-carnitine [endoplasmic reticulum] + tetradecenoylcarnitine(7) [cytosol]
   Genes: SLC22A5

14. HMR_2796, EC 2.3.1.7
   (7Z)-tetradecenoyl-CoA + L-carnitine <-> CoA + tetradecenoylcarnitine(7)  (endoplasmic reticulum)
   Genes: CRAT

15. HMR_2797
   L-carnitine [cytosol] + tetradecenoylcarnitine(9) [endoplasmic reticulum] <-> L-carnitine [endoplasmic reticulum] + tetradecenoylcarnitine(9) [cytosol]
   Genes: SLC22A5

16. HMR_2798, EC 2.3.1.7
   5-tetradecenoyl-CoA + L-carnitine <-> CoA + tetradecenoylcarnitine(9)  (endoplasmic reticulum)
   Genes: CRAT

17. HMR_2799
   L-carnitine [cytosol] + pentadecanoylcarnitine [endoplasmic reticulum] <-> L-carnitine [endoplasmic reticulum] + pentadecanoylcarnitine [cytosol]
   Genes: SLC22A5

18. HMR_2800, EC 2.3.1.7
   CoA + pentadecanoylcarnitine <-> L-carnitine + pentadecanoyl-CoA  (endoplasmic reticulum)
   Genes: CRAT

19. HMR_2801
   L-carnitine [cytosol] + L-palmitoylcarnitine [endoplasmic reticulum] <-> L-carnitine [endoplasmic reticulum] + L-palmitoylcarnitine [cytosol]
   Genes: SLC22A5
   Evidence: PMID 14598172, 18406340, 6361812, 8132483, 1735445, 1988962, 2351134, 2355017, 7892212, 9399886

20. HMR_2803, EC 2.3.1.7
   CoA + L-palmitoylcarnitine <-> L-carnitine + palmitoyl-CoA  (endoplasmic reticulum)
   Genes: CRAT
   Evidence: PMID 1735445, 1988962, 2355017, 6361812, 7892212, 7711730

21. HMR_2805
   hexadecenoylcarnitine(9) [endoplasmic reticulum] + L-carnitine [cytosol] <-> hexadecenoylcarnitine(9) [cytosol] + L-carnitine [endoplasmic reticulum]
   Genes: SLC22A5

22. HMR_2806, EC 2.3.1.7
   7-hexadecenoyl-CoA + L-carnitine <-> CoA + hexadecenoylcarnitine(9)  (endoplasmic reticulum)
   Genes: CRAT

23. HMR_2807
   L-carnitine [cytosol] + palmitoleoyl-carnitine [endoplasmic reticulum] <-> L-carnitine [endoplasmic reticulum] + palmitoleoyl-carnitine [cytosol]
   Genes: SLC22A5
   Evidence: PMID 14598172, 18406340, 6361812, 8132483, 1735445, 1988962, 2351134, 2355017, 7892212

24. HMR_2809, EC 2.3.1.7
   CoA + palmitoleoyl-carnitine <-> L-carnitine + palmitoleoyl-CoA  (endoplasmic reticulum)
   Genes: CRAT
   Evidence: PMID 1735445, 1988962, 2355017, 6361812, 7892212

25. HMR_2811
   heptadecanoylcarnitine [endoplasmic reticulum] + L-carnitine [cytosol] <-> heptadecanoylcarnitine [cytosol] + L-carnitine [endoplasmic reticulum]
   Genes: SLC22A5

26. HMR_2812, EC 2.3.1.7
   CoA + heptadecanoylcarnitine <-> heptadecanoyl-CoA + L-carnitine  (endoplasmic reticulum)
   Genes: CRAT

27. HMR_2813
   heptadecenoylcarnitine(7) [endoplasmic reticulum] + L-carnitine [cytosol] <-> heptadecenoylcarnitine(7) [cytosol] + L-carnitine [endoplasmic reticulum]
   Genes: SLC22A5

28. HMR_2814, EC 2.3.1.7
   (10Z)-heptadecenoyl-CoA + L-carnitine <-> CoA + heptadecenoylcarnitine(7)  (endoplasmic reticulum)
   Genes: CRAT

29. HMR_2815
   heptadecenoylcarnitine(8) [endoplasmic reticulum] + L-carnitine [cytosol] <-> heptadecenoylcarnitine(8) [cytosol] + L-carnitine [endoplasmic reticulum]
   Genes: SLC22A5

30. HMR_2816, EC 2.3.1.7
   9-heptadecenoyl-CoA + L-carnitine <-> CoA + heptadecenoylcarnitine(8)  (endoplasmic reticulum)
   Genes: CRAT

31. HMR 2817 (HMR_2817)
   L-carnitine [cytosol] + stearoylcarnitine [endoplasmic reticulum] <-> L-carnitine [endoplasmic reticulum] + stearoylcarnitine [cytosol]
   Genes: SLC22A5

32. Carnitine O-Acetyltransferase (HMR_2819), EC 2.3.1.7
   CoA + stearoylcarnitine <-> L-carnitine + stearoyl-CoA  (endoplasmic reticulum)
   Genes: CRAT

33. HMR 2821 (HMR_2821)
   L-carnitine [cytosol] + octadecenoylcarnitine(5) [endoplasmic reticulum] <-> L-carnitine [endoplasmic reticulum] + octadecenoylcarnitine(5) [cytosol]
   Genes: SLC22A5

34. HMR_2822, EC 2.3.1.7
   (13Z)-octadecenoyl-CoA + L-carnitine <-> CoA + octadecenoylcarnitine(5)  (endoplasmic reticulum)
   Genes: CRAT

35. HMR_2823
   L-carnitine [cytosol] + octadecenoylcarnitine(7) [endoplasmic reticulum] <-> L-carnitine [endoplasmic reticulum] + octadecenoylcarnitine(7) [cytosol]
   Genes: SLC22A5

36. HMR_2824, EC 2.3.1.7
   CoA + octadecenoylcarnitine(7) <-> cis-vaccenoyl-CoA + L-carnitine  (endoplasmic reticulum)
   Genes: CRAT

37. HMR_2825
   L-carnitine [endoplasmic reticulum] + L-oleoylcarnitine [cytosol] -> L-carnitine [cytosol] + L-oleoylcarnitine [endoplasmic reticulum]
   Genes: SLC22A5
   Evidence: PMID 14598172, 18406340, 6361812, 8132483, 1735445, 1988962, 2351134, 2355017, 7892212

38. HMR_2831
   L-carnitine [cytosol] + octadecenoylcarnitine(11) [endoplasmic reticulum] <-> L-carnitine [endoplasmic reticulum] + octadecenoylcarnitine(11) [cytosol]
   Genes: SLC22A5

39. Carnitine O-Acetyltransferase (HMR_2827), EC 2.3.1.7
   CoA + L-oleoylcarnitine <-> L-carnitine + oleoyl-CoA  (endoplasmic reticulum)
   Genes: CRAT
   Evidence: PMID 1735445, 1988962, 2355017, 6361812, 7892212

40. HMR_2829
   (9E)-octadecenoylcarnitine [cytosol] + L-carnitine [endoplasmic reticulum] -> (9E)-octadecenoylcarnitine [endoplasmic reticulum] + L-carnitine [cytosol]
   Genes: SLC22A5

41. HMR_2830, EC 2.3.1.7
   (9E)-octadecenoylcarnitine + CoA -> (9E)-octadecenoyl-CoA + L-carnitine  (endoplasmic reticulum)
   Genes: CRAT

42. HMR_2832, EC 2.3.1.7
   (7Z)-octadecenoyl-CoA + L-carnitine <-> CoA + octadecenoylcarnitine(11)  (endoplasmic reticulum)
   Genes: CRAT

43. HMR_2833
   (6Z,9Z)-octadecadienoylcarnitine [cytosol] + L-carnitine [endoplasmic reticulum] -> (6Z,9Z)-octadecadienoylcarnitine [endoplasmic reticulum] + L-carnitine [cytosol]
   Genes: SLC22A5

44. HMR_2834, EC 2.3.1.7
   (6Z,9Z)-octadecadienoylcarnitine + CoA -> (6Z,9Z)-octadecadienoyl-CoA + L-carnitine  (endoplasmic reticulum)
   Genes: CRAT

45. HMR_2835
   L-carnitine [cytosol] + nonadecanoylcarnitine [endoplasmic reticulum] <-> L-carnitine [endoplasmic reticulum] + nonadecanoylcarnitine [cytosol]
   Genes: SLC22A5

46. HMR_2836, EC 2.3.1.7
   CoA + nonadecanoylcarnitine <-> L-carnitine + nonadecanoyl-CoA  (endoplasmic reticulum)
   Genes: CRAT

47. HMR_2837
   eicosanoylcarnitine [endoplasmic reticulum] + L-carnitine [cytosol] <-> eicosanoylcarnitine [cytosol] + L-carnitine [endoplasmic reticulum]
   Genes: SLC22A5

48. HMR_2838, EC 2.3.1.7
   CoA + eicosanoylcarnitine <-> eicosanoyl-CoA + L-carnitine  (endoplasmic reticulum)
   Genes: CRAT

49. HMR_2839
   eicosenoylcarnitine(9) [endoplasmic reticulum] + L-carnitine [cytosol] <-> eicosenoylcarnitine(9) [cytosol] + L-carnitine [endoplasmic reticulum]
   Genes: SLC22A5

50. HMR_2840, EC 2.3.1.7
   (11Z)-eicosenoyl-CoA + L-carnitine <-> CoA + eicosenoylcarnitine(9)  (endoplasmic reticulum)
   Genes: CRAT

51. HMR_2841
   eicosenoylcarnitine(11) [endoplasmic reticulum] + L-carnitine [cytosol] <-> eicosenoylcarnitine(11) [cytosol] + L-carnitine [endoplasmic reticulum]
   Genes: SLC22A5

52. HMR_2842, EC 2.3.1.7
   9-eicosenoyl-CoA + L-carnitine <-> CoA + eicosenoylcarnitine(11)  (endoplasmic reticulum)
   Genes: CRAT

53. HMR_2843
   eicosenoylcarnitine(7) [endoplasmic reticulum] + L-carnitine [cytosol] <-> eicosenoylcarnitine(7) [cytosol] + L-carnitine [endoplasmic reticulum]
   Genes: SLC22A5

54. HMR_2844, EC 2.3.1.7
   (13Z)-eicosenoyl-CoA + L-carnitine <-> CoA + eicosenoylcarnitine(7)  (endoplasmic reticulum)
   Genes: CRAT

55. HMR_2845
   (8Z,11Z)-eicosadienoylcarnitine [cytosol] + L-carnitine [endoplasmic reticulum] <-> (8Z,11Z)-eicosadienoylcarnitine [endoplasmic reticulum] + L-carnitine [cytosol]
   Genes: SLC22A5

56. HMR_2846, EC 2.3.1.7
   (8Z,11Z)-eicosadienoyl-CoA + L-carnitine <-> (8Z,11Z)-eicosadienoylcarnitine + CoA  (endoplasmic reticulum)
   Genes: CRAT

57. HMR_2847
   (5Z,8Z,11Z)-eicosatrienoylcarnitine [cytosol] + L-carnitine [endoplasmic reticulum] <-> (5Z,8Z,11Z)-eicosatrienoylcarnitine [endoplasmic reticulum] + L-carnitine [cytosol]
   Genes: SLC22A5

58. HMR_2848, EC 2.3.1.7
   (5Z,8Z,11Z)-eicosatrienoyl-CoA + L-carnitine <-> (5Z,8Z,11Z)-eicosatrienoylcarnitine + CoA  (endoplasmic reticulum)
   Genes: CRAT

59. HMR_2849
   heneicosanoylcarnitine [endoplasmic reticulum] + L-carnitine [cytosol] <-> heneicosanoylcarnitine [cytosol] + L-carnitine [endoplasmic reticulum]
   Genes: SLC22A5

60. HMR_2850, EC 2.3.1.7
   CoA + heneicosanoylcarnitine <-> heneicosanoyl-CoA + L-carnitine  (endoplasmic reticulum)
   Genes: CRAT

61. HMR 2851 (HMR_2851)
   docosanoylcarnitine [endoplasmic reticulum] + L-carnitine [cytosol] <-> docosanoylcarnitine [cytosol] + L-carnitine [endoplasmic reticulum]
   Genes: SLC22A5

62. Carnitine O-Acetyltransferase (HMR_2852), EC 2.3.1.7
   CoA + docosanoylcarnitine <-> docosanoyl-CoA + L-carnitine  (endoplasmic reticulum)
   Genes: CRAT

63. HMR_2853
   docosenoylcarnitine [endoplasmic reticulum] + L-carnitine [cytosol] <-> docosenoylcarnitine [cytosol] + L-carnitine [endoplasmic reticulum]
   Genes: SLC22A5

64. HMR_2854, EC 2.3.1.7
   (13Z)-docosenoyl-CoA + L-carnitine <-> CoA + docosenoylcarnitine  (endoplasmic reticulum)
   Genes: CRAT

65. HMR_2855
   docosenoylcarnitine(11) [endoplasmic reticulum] + L-carnitine [cytosol] <-> docosenoylcarnitine(11) [cytosol] + L-carnitine [endoplasmic reticulum]
   Genes: SLC22A5

66. HMR_2856, EC 2.3.1.7
   (11Z)-docosenoyl-CoA + L-carnitine <-> CoA + docosenoylcarnitine(11)  (endoplasmic reticulum)
   Genes: CRAT

67. HMR 2857 (HMR_2857)
   L-carnitine [cytosol] + octadecatrienoylcarnitine [endoplasmic reticulum] <-> L-carnitine [endoplasmic reticulum] + octadecatrienoylcarnitine [cytosol]
   Genes: SLC22A5

68. Carnitine O-Acetyltransferase (HMR_2859), EC 2.3.1.7
   CoA + octadecatrienoylcarnitine <-> L-carnitine + linolenoyl-CoA  (endoplasmic reticulum)
   Genes: CRAT

69. HMR 2861 (HMR_2861)
   (6Z,9Z,12Z,15Z)-octadecatetraenoylcarnitine [cytosol] + L-carnitine [endoplasmic reticulum] <-> (6Z,9Z,12Z,15Z)-octadecatetraenoylcarnitine [endoplasmic reticulum] + L-carnitine [cytosol]
   Genes: SLC22A5

70. Carnitine O-Acetyltransferase (HMR_2862), EC 2.3.1.7
   (6Z,9Z,12Z,15Z)-octadecatetraenoyl-CoA + L-carnitine <-> (6Z,9Z,12Z,15Z)-octadecatetraenoylcarnitine + CoA  (endoplasmic reticulum)
   Genes: CRAT

71. HMR_2863
   (8Z,11Z,14Z,17Z)-eicosatetraenoylcarnitine [cytosol] + L-carnitine [endoplasmic reticulum] <-> (8Z,11Z,14Z,17Z)-eicosatetraenoylcarnitine [endoplasmic reticulum] + L-carnitine [cytosol]
   Genes: SLC22A5

72. HMR_2864, EC 2.3.1.7
   (8Z,11Z,14Z,17Z)-eicosatetraenoyl-CoA + L-carnitine <-> (8Z,11Z,14Z,17Z)-eicosatetraenoylcarnitine + CoA  (endoplasmic reticulum)
   Genes: CRAT

73. HMR 2865 (HMR_2865)
   (5Z,8Z,11Z,14Z,17Z)-eicosapentaenoylcarnitine [cytosol] + L-carnitine [endoplasmic reticulum] <-> (5Z,8Z,11Z,14Z,17Z)-eicosapentaenoylcarnitine [endoplasmic reticulum] + L-carnitine [cytosol]
   Genes: SLC22A5

74. Carnitine O-Acetyltransferase (HMR_2866), EC 2.3.1.7
   (5Z,8Z,11Z,14Z,17Z)-eicosapentaenoyl-CoA + L-carnitine <-> (5Z,8Z,11Z,14Z,17Z)-eicosapentaenoylcarnitine + CoA  (endoplasmic reticulum)
   Genes: CRAT

75. HMR_2867
   (7Z,10Z,13Z,16Z,19Z)-docosapentaenoylcarnitine [cytosol] + L-carnitine [endoplasmic reticulum] <-> (7Z,10Z,13Z,16Z,19Z)-docosapentaenoylcarnitine [endoplasmic reticulum] + L-carnitine [cytosol]
   Genes: SLC22A5

76. HMR_2868, EC 2.3.1.7
   (7Z,10Z,13Z,16Z,19Z)-docosapentaenoyl-CoA + L-carnitine <-> (7Z,10Z,13Z,16Z,19Z)-docosapentaenoylcarnitine + CoA  (endoplasmic reticulum)
   Genes: CRAT

77. HMR_2869
   docosahexaenoylcarnitine [endoplasmic reticulum] + L-carnitine [cytosol] <-> docosahexaenoylcarnitine [cytosol] + L-carnitine [endoplasmic reticulum]
   Genes: SLC22A5

78. HMR_2870, EC 2.3.1.7
   (4Z,7Z,10Z,13Z,16Z,19Z)-docosahexaenoyl-CoA + L-carnitine <-> CoA + docosahexaenoylcarnitine  (endoplasmic reticulum)
   Genes: CRAT

79. HMR_2871
   (11Z,14Z,17Z)-eicosatrienoylcarnitine [cytosol] + L-carnitine [endoplasmic reticulum] <-> (11Z,14Z,17Z)-eicosatrienoylcarnitine [endoplasmic reticulum] + L-carnitine [cytosol]
   Genes: SLC22A5

80. HMR_2872, EC 2.3.1.7
   (11Z,14Z,17Z)-eicosatrienoyl-CoA + L-carnitine <-> (11Z,14Z,17Z)-eicosatrienoylcarnitine + CoA  (endoplasmic reticulum)
   Genes: CRAT

81. HMR_2873
   13,16,19-docosatrienoylcarnitine [cytosol] + L-carnitine [endoplasmic reticulum] <-> 13,16,19-docosatrienoylcarnitine [endoplasmic reticulum] + L-carnitine [cytosol]
   Genes: SLC22A5

82. HMR_2874, EC 2.3.1.7
   13,16,19-docosatrienoyl-CoA + L-carnitine <-> 13,16,19-docosatrienoylcarnitine + CoA  (endoplasmic reticulum)
   Genes: CRAT

83. HMR_2875
   10,13,16,19-docosatetraenoylcarnitine [cytosol] + L-carnitine [endoplasmic reticulum] <-> 10,13,16,19-docosatetraenoylcarnitine [endoplasmic reticulum] + L-carnitine [cytosol]
   Genes: SLC22A5

84. HMR_2876, EC 2.3.1.7
   10,13,16,19-docosatetraenoyl-CoA + L-carnitine <-> 10,13,16,19-docosatetraenoylcarnitine + CoA  (endoplasmic reticulum)
   Genes: CRAT

85. HMR_2878
   12,15,18,21-tetracosatetraenoylcarnitine [cytosol] + L-carnitine [endoplasmic reticulum] <-> 12,15,18,21-tetracosatetraenoylcarnitine [endoplasmic reticulum] + L-carnitine [cytosol]
   Genes: SLC22A5

86. HMR_2879, EC 2.3.1.7
   12,15,18,21-tetracosatetraenoyl-CoA + L-carnitine <-> 12,15,18,21-tetracosatetraenoylcarnitine + CoA  (endoplasmic reticulum)
   Genes: CRAT

87. HMR_2880
   L-carnitine [cytosol] + linoleic-carnitine [endoplasmic reticulum] <-> L-carnitine [endoplasmic reticulum] + linoleic-carnitine [cytosol]
   Genes: SLC22A5

88. HMR_2882, EC 2.3.1.7
   CoA + linoleic-carnitine <-> L-carnitine + linoleoyl-CoA  (endoplasmic reticulum)
   Genes: CRAT

89. HMR 2884 (HMR_2884)
   gamma-linolenoylcarnitine [endoplasmic reticulum] + L-carnitine [cytosol] <-> gamma-linolenoylcarnitine [cytosol] + L-carnitine [endoplasmic reticulum]
   Genes: SLC22A5

90. Carnitine O-Acetyltransferase (HMR_2886), EC 2.3.1.7
   CoA + gamma-linolenoylcarnitine <-> gamma-linolenoyl-CoA + L-carnitine  (endoplasmic reticulum)
   Genes: CRAT

91. HMR 2888 (HMR_2888)
   eicosatrienoylcarnitine [endoplasmic reticulum] + L-carnitine [cytosol] <-> eicosatrienoylcarnitine [cytosol] + L-carnitine [endoplasmic reticulum]
   Genes: SLC22A5

92. Carnitine O-Acetyltransferase (HMR_2890), EC 2.3.1.7
   CoA + eicosatrienoylcarnitine <-> dihomo-gamma-linolenoyl-CoA + L-carnitine  (endoplasmic reticulum)
   Genes: CRAT

93. HMR_2892
   arachidonyl-carnitine [endoplasmic reticulum] + L-carnitine [cytosol] <-> arachidonyl-carnitine [cytosol] + L-carnitine [endoplasmic reticulum]
   Genes: SLC22A5

94. HMR_2894, EC 2.3.1.7
   arachidonyl-carnitine + CoA <-> arachidonyl-CoA + L-carnitine  (endoplasmic reticulum)
   Genes: CRAT

95. HMR_2896
   L-carnitine [cytosol] + ocosatetraenoylcarnitine [endoplasmic reticulum] <-> L-carnitine [endoplasmic reticulum] + ocosatetraenoylcarnitine [cytosol]
   Genes: SLC22A5

96. HMR_2897, EC 2.3.1.7
   (7Z,10Z,13Z,16Z)-docosatetraenoyl-CoA + L-carnitine <-> CoA + ocosatetraenoylcarnitine  (endoplasmic reticulum)
   Genes: CRAT

97. HMR_2898
   (4Z,7Z,10Z,13Z,16Z)-docosapentaenoylcarnitine [cytosol] + L-carnitine [endoplasmic reticulum] <-> (4Z,7Z,10Z,13Z,16Z)-docosapentaenoylcarnitine [endoplasmic reticulum] + L-carnitine [cytosol]
   Genes: SLC22A5

98. HMR_2899, EC 2.3.1.7
   (4Z,7Z,10Z,13Z,16Z)-docosapentaenoyl-CoA + L-carnitine <-> (4Z,7Z,10Z,13Z,16Z)-docosapentaenoylcarnitine + CoA  (endoplasmic reticulum)
   Genes: CRAT

99. HMR_2900
   eicosadienoylcarnitine [endoplasmic reticulum] + L-carnitine [cytosol] <-> eicosadienoylcarnitine [cytosol] + L-carnitine [endoplasmic reticulum]
   Genes: SLC22A5

100. HMR_2901, EC 2.3.1.7
   (11Z,14Z)-eicosadienoyl-CoA + L-carnitine <-> CoA + eicosadienoylcarnitine  (endoplasmic reticulum)
   Genes: CRAT

101. HMR_2902
   (13Z,16Z)-docosadienoylcarnitine [cytosol] + L-carnitine [endoplasmic reticulum] <-> (13Z,16Z)-docosadienoylcarnitine [endoplasmic reticulum] + L-carnitine [cytosol]
   Genes: SLC22A5

102. HMR_2903, EC 2.3.1.7
   (13Z,16Z)-docosadienoyl-CoA + L-carnitine <-> (13Z,16Z)-docosadienoylcarnitine + CoA + H+  (endoplasmic reticulum)
   Genes: CRAT

103. HMR_2904
   10,13,16-docosatrienoylcarnitine [cytosol] + L-carnitine [endoplasmic reticulum] <-> 10,13,16-docosatrienoylcarnitine [endoplasmic reticulum] + L-carnitine [cytosol]
   Genes: SLC22A5

104. HMR_2905, EC 2.3.1.7
   10,13,16-docosatrienoyl-CoA + L-carnitine <-> 10,13,16-docosatrienoylcarnitine + CoA  (endoplasmic reticulum)
   Genes: CRAT

105. HMR_2906, EC 2.3.1.21
   CoA + tricosanoylcarnitine <-> L-carnitine + tricosanoyl-CoA  (cytosol)
   Genes: CPT1A or CPT1C or CPT1B

106. HMR_2907
   L-carnitine [cytosol] + tricosanoylcarnitine [endoplasmic reticulum] <-> L-carnitine [endoplasmic reticulum] + tricosanoylcarnitine [cytosol]
   Genes: SLC22A5

107. HMR_2908, EC 2.3.1.7
   CoA + tricosanoylcarnitine <-> L-carnitine + tricosanoyl-CoA  (endoplasmic reticulum)
   Genes: CRAT

108. HMR_2910
   L-carnitine [cytosol] + tetracosanoylcarnitine [endoplasmic reticulum] <-> L-carnitine [endoplasmic reticulum] + tetracosanoylcarnitine [cytosol]
   Genes: SLC22A5

109. HMR_2911, EC 2.3.1.7
   CoA + tetracosanoylcarnitine <-> L-carnitine + tetracosanoyl-CoA  (endoplasmic reticulum)
   Genes: CRAT

110. HMR_2913
   (15Z)-tetracosenoylcarnitine [cytosol] + L-carnitine [endoplasmic reticulum] <-> (15Z)-tetracosenoylcarnitine [endoplasmic reticulum] + L-carnitine [cytosol]
   Genes: SLC22A5

111. HMR_2914, EC 2.3.1.7
   (15Z)-tetracosenoyl-CoA + L-carnitine <-> (15Z)-tetracosenoylcarnitine + CoA  (endoplasmic reticulum)
   Genes: CRAT

112. HMR_2909, EC 2.3.1.21
   CoA + tetracosanoylcarnitine <-> L-carnitine + tetracosanoyl-CoA  (cytosol)
   Genes: CPT1A or CPT1C or CPT1B

113. HMR_2912, EC 2.3.1.21
   (15Z)-tetracosenoyl-CoA + L-carnitine <-> (15Z)-tetracosenoylcarnitine + CoA  (cytosol)
   Genes: CPT1A or CPT1C or CPT1B

114. HMR_2915, EC 2.3.1.21
   CoA + hexacosanoylcarnitine <-> hexacosanoyl-CoA + L-carnitine  (cytosol)
   Genes: CPT1A or CPT1C or CPT1B

115. HMR_2916
   hexacosanoylcarnitine [endoplasmic reticulum] + L-carnitine [cytosol] <-> hexacosanoylcarnitine [cytosol] + L-carnitine [endoplasmic reticulum]
   Genes: SLC22A5

116. HMR_2917, EC 2.3.1.7
   CoA + hexacosanoylcarnitine <-> hexacosanoyl-CoA + L-carnitine  (endoplasmic reticulum)
   Genes: CRAT

117. HMR_2919
   hexacosenoylcarnitine [endoplasmic reticulum] + L-carnitine [cytosol] <-> hexacosenoylcarnitine [cytosol] + L-carnitine [endoplasmic reticulum]
   Genes: SLC22A5

118. HMR_2918, EC 2.3.1.21
   CoA + hexacosenoylcarnitine <-> hexacosenoyl-CoA + L-carnitine  (cytosol)
   Genes: CPT1A or CPT1C or CPT1B

119. HMR_2921, EC 2.3.1.21
   (9Z,12Z,15Z,18Z,21Z)-tetracosapentaenoyl-CoA + L-carnitine <-> (9Z,12Z,15Z,18Z,21Z)-tetracosapentaenoylcarnitine + CoA  (cytosol)
   Genes: CPT1A or CPT1C or CPT1B

120. HMR_2922
   (9Z,12Z,15Z,18Z,21Z)-tetracosapentaenoylcarnitine [cytosol] + L-carnitine [endoplasmic reticulum] <-> (9Z,12Z,15Z,18Z,21Z)-tetracosapentaenoylcarnitine [endoplasmic reticulum] + L-carnitine [cytosol]
   Genes: SLC22A5

121. HMR_2923, EC 2.3.1.7
   (9Z,12Z,15Z,18Z,21Z)-tetracosapentaenoyl-CoA + L-carnitine <-> (9Z,12Z,15Z,18Z,21Z)-tetracosapentaenoylcarnitine + CoA  (endoplasmic reticulum)
   Genes: CRAT

122. HMR_2924, EC 2.3.1.21
   (9Z,12Z,15Z,18Z)-tetracosatetraenoyl-CoA + L-carnitine <-> (9Z,12Z,15Z,18Z)-tetracosatetraenoylcarnitine + CoA  (cytosol)
   Genes: CPT1A or CPT1C or CPT1B

123. HMR_2925
   (9Z,12Z,15Z,18Z)-tetracosatetraenoylcarnitine [cytosol] + L-carnitine [endoplasmic reticulum] <-> (9Z,12Z,15Z,18Z)-tetracosatetraenoylcarnitine [endoplasmic reticulum] + L-carnitine [cytosol]
   Genes: SLC22A5

124. HMR_2926, EC 2.3.1.7
   (9Z,12Z,15Z,18Z)-tetracosatetraenoyl-CoA + L-carnitine <-> (9Z,12Z,15Z,18Z)-tetracosatetraenoylcarnitine + CoA  (endoplasmic reticulum)
   Genes: CRAT

125. HMR_2927, EC 2.3.1.21
   (6Z,9Z,12Z,15Z,18Z)-tetracosapentaenoyl-CoA + L-carnitine <-> (6Z,9Z,12Z,15Z,18Z)-tetracosapentaenoylcarnitine + CoA  (cytosol)
   Genes: CPT1A or CPT1C or CPT1B

126. HMR_2928
   (6Z,9Z,12Z,15Z,18Z)-tetracosapentaenoylcarnitine [cytosol] + L-carnitine [endoplasmic reticulum] <-> (6Z,9Z,12Z,15Z,18Z)-tetracosapentaenoylcarnitine [endoplasmic reticulum] + L-carnitine [cytosol]
   Genes: SLC22A5

127. HMR_2929, EC 2.3.1.7
   (6Z,9Z,12Z,15Z,18Z)-tetracosapentaenoyl-CoA + L-carnitine <-> (6Z,9Z,12Z,15Z,18Z)-tetracosapentaenoylcarnitine + CoA  (endoplasmic reticulum)
   Genes: CRAT

128. HMR_2930, EC 2.3.1.21
   (6Z,9Z,12Z,15Z,18Z,21Z)-tetracosahexaenoyl-CoA + L-carnitine <-> (6Z,9Z,12Z,15Z,18Z,21Z)-tetracosahexaenoylcarnitine + CoA  (cytosol)
   Genes: CPT1A or CPT1C or CPT1B

129. HMR_2931
   (6Z,9Z,12Z,15Z,18Z,21Z)-tetracosahexaenoylcarnitine [cytosol] + L-carnitine [endoplasmic reticulum] <-> (6Z,9Z,12Z,15Z,18Z,21Z)-tetracosahexaenoylcarnitine [endoplasmic reticulum] + L-carnitine [cytosol]
   Genes: SLC22A5

130. HMR_2932, EC 2.3.1.7
   (6Z,9Z,12Z,15Z,18Z,21Z)-tetracosahexaenoyl-CoA + L-carnitine <-> (6Z,9Z,12Z,15Z,18Z,21Z)-tetracosahexaenoylcarnitine + CoA  (endoplasmic reticulum)
   Genes: CRAT

131. HMR_2920, EC 2.3.1.7
   CoA + hexacosenoylcarnitine <-> hexacosenoyl-CoA + L-carnitine  (endoplasmic reticulum)
   Genes: CRAT

Genes: SLC22A5, CRAT, SLC25A20, SLC25A29, CPT1A, CPT1C, CPT1B